Path2Models BMID000000140752: Starch and sucrose metabolism
Organism: Streptococcus infantarius (strain CJ18)
15 reactions and 13 genes.
The model assigns no subsystems; reactions are grouped by the KEGG pathway of their KEGG reaction, so a group may be only a fragment of its pathway. Arrows are two-way because the pipeline did not curate directions.

reaction | equation | compartment | EC | gene rule | PMID
MNXR35757_i: alpha-D-Glucose 6-phosphate ketol-isomerase | beta-D-fructofuranose 6-phosphate(2-) ⇌ alpha-D-glucose 6-phosphate(2-) | intracellular | 5.3.1.9 | Sinf_1842 | -
MNXR34277_i: alpha-D-Glucose 1-phosphate 1,6-phosphomutase | alpha-D-glucose 6-phosphate(2-) ⇌ alpha-D-glucose 1-phosphate(2-) | intracellular | 5.4.2.10, 5.4.2.2, 5.4.2.5, 5.4.2.6, 5.4.2.8 | Sinf_0963 | -
MNXR37123_i: UTP:alpha-D-glucose-1-phosphate uridylyltransferase | H(+) + diphosphate(3-) + UDP-D-glucose(2-) ⇌ H(+) + UTP (3-) + alpha-D-glucose 1-phosphate(2-) | intracellular | 2.7.7.9 | Sinf_1835 | -
MNXR34806_i: sucrose:phosphate alpha-D-glucosyltransferase | sucrose + phosphate ⇌ beta-D-fructofuranose + alpha-D-glucose 1-phosphate(2-) | intracellular | 2.4.1.7 | Sinf_0203 | -
MNXR35952_i: ATP:D-fructose 6-phosphotransferase | H(+) + ADP + beta-D-fructofuranose 6-phosphate(2-) ⇌ beta-D-fructofuranose + ATP | intracellular | 2.7.1.1, 2.7.1.4 | Sinf_1617 | -
MNXR57585_i: Sucrose 6-phosphate fructohydrolase | H2O + Sucrose 6-phosphate ⇌ beta-D-fructofuranose + alpha-D-glucose 6-phosphate(2-) | intracellular | 3.2.1.26, 3.2.1.- | Sinf_1227 or Sinf_1619 | -
MNXR14890_i: ATP:alpha-D-glucose 6-phosphotransferase | H(+) + alpha-D-glucose 6-phosphate(2-) + ADP ⇌ ATP + alpha-D-glucose | intracellular | 2.7.1.1, 2.7.1.2 | Sinf_0470 | -
MNXR11052_i: sucrose alpha-glucohydrolase | sucrose + H2O ⇌ beta-D-fructofuranose + alpha-D-glucose | intracellular | 3.2.1.20, 3.2.1.21, 3.2.1.22, 3.2.1.26, 3.2.1.48 | Sinf_1227 or Sinf_1619 | -
MNXR14508_i: maltose glucohydrolase | maltose + H2O ⇌ 2 alpha-D-glucose | intracellular | 3.2.1.20 | Sinf_1210 | -
MNXR14892_i: alpha-D-Glucose 6-phosphate phosphohydrolase | H2O + alpha-D-glucose 6-phosphate(2-) ⇌ phosphate + alpha-D-glucose | intracellular | 3.1.3.9 | Sinf_0470 | -
MNXR59190_i: protein-Npi-phospho-L-histidine:sugar phosphotransferase | 2 H(+) + Sucrose 6-phosphate + Protein histidine ⇌ sucrose + Protein N(pi)-phospho-L-histidine | intracellular | 2.7.1.69 | Sinf_1618 | -
MNXR15148_i: R02780 | 2 H(+) + alpha,alpha-trehalose 6-phosphate(2-) + Protein histidine ⇌ alpha,alpha-trehalose + Protein N(pi)-phospho-L-histidine | intracellular | 2.7.1.69 | Sinf_0162 | -
MNXR15560_i: Protein-N(pai)-phosphohistidine:sugar N(pai)-phosphotransferase | 2 H(+) + maltose 6'-phosphate(2-) + Protein histidine ⇌ maltose + Protein N(pi)-phospho-L-histidine | intracellular | 2.7.1.69 | Sinf_0162 | -
MNXR59801_i: 1,4-alpha-D-Glucan:1,4-alpha-D-glucan 4-alpha-D-glycosyltransferase | maltose ⇌ D-glucopyranose + linear maltodextrin | intracellular | 2.4.1.25 | Sinf_1210 | -
MNXR14946_i: 1,4-alpha-D-Glucan glucanohydrolase | starch ⇌ starch + H2O | intracellular | 3.2.1.1 | Sinf_0846 or Sinf_1443 | -

Genes: Sinf_1842, Sinf_0963, Sinf_0470, Sinf_1835, Sinf_1617, Sinf_1227, Sinf_1619, Sinf_1618, Sinf_0846, Sinf_1443, Sinf_1210, Sinf_0203, Sinf_0162